# Lysosome - Salinibacterium sp. UTAS2018
KEGG pathway sala04142
Organism: Salinibacterium sp. UTAS2018 (Prokaryotes > Bacteria > Actinomycetota > Salinibacterium)
Genes are placed on KEGG's reference pathway by orthology. The organism may not use every step.
Only part of this genome's gene assignments is listed here.
Class: Cellular Processes > Transport and catabolism

Lysosomes are membrane-delimited organelles in animal cells serving as the cell's main digestive compartment to which all sorts of macromolecules are delivered for degradation. They contain more than 40 hydrolases in an acidic environment (pH of about 5). After synthesis in the ER, lysosomal enzymes are decorated with mannose-6-phosphate residues, which are recognized by mannose-6-phosphate receptors in the trans-Golgi network. They are packaged into clathrin-coated vesicles and are transported to late endosomes. Substances for digestion are acquired by the lysosomes via a series of processes including endocytosis, phagocytosis, and autophagy.

## Genes
* ESZ53_09340: hypothetical protein [K01197; EC 3.2.1.35]
* ESZ53_10030: DUF1624 domain-containing protein [K10532; EC 2.3.1.78]
* ESZ53_07930: formylglycine-generating enzyme family protein [K13444; EC 1.8.3.7]
